Gut microbiome atlas model msp_1259c: Exchange and demand reactions
Organism: Clostridiales bacterium S5-A14a (metagenomic species pangenome msp_1259c)
125 reactions.

Boundary reactions, boundary, both ways: Cl-; Cu2+; Mg; Ca2+; H2O; Fe2+; fe3; L-Alanine; L-Arginine; L-Asparagine; L-Aspartate; L-Cysteine; L-Glutamate; L-Glutamine; L-Histidine; L-Isoleucine; L-Leucine; L-Lysine; L-Methionine; L-Phenylalanine; L-Threonine; L-Tryptophan; L-Tyrosine; L-Valine; Glycine; L-Proline; Mn2+; Co2+; Folate; H+; Zn2+; L-Serine.
Boundary reactions, boundary, closed by default: Sulfate; NH3; Nitrite; O2; H2S; Allantoin; BIOT; Cytidine; Cytosine; D-Alanine; Deoxyguanosine; Deoxyinosine; Deoxyuridine; D-Serine; Glycerol; GSH; Guanine; Homocysteine; L-Inositol; Ornithine; PPi; XAN; 5'-Deoxyadenosine; Calomide; Cbl; Citrate; Cys-Gly; Dulcose; Glycolaldehyde; Methanol; N-Acetyl-D-glucosamine; PM; Putrescine; Sorbitol; Spermidine; Thiamin; Oxidized glutathione; Adenine; Nicotinamide; D-Glutamate; N-Acetyl-D-mannosamine; Siroheme; Menaquinone 7; 2-Demethylmenaquinone 8; Menaquinone 8; Ubiquinone-8; Neu5Ac; Nicotinamide ribonucleotide; 1,2-Diacyl-sn-glycerol dioctadecanoyl; Amylose; H2O2; Sulfite.
Boundary reactions, boundary, leaves the system: Biomass; Butyrate; D-Lactate; Ethanol; Formate; L-Lactate; Propionate; CO2; Acetate; Succinate; Acetaldehyde; Choline; Acetoacetate; Formaldehyde; Fumarate; indol; Isovaleric acid.
Boundary reactions, boundary, enters the system: Phosphate; D-Glucose; Adenosine; AMP; Deoxyadenosine; Deoxycytidine; D-Ribose; Heme; HYXN; Inosine; LACT; L-Arabinose; Maltose; Niacin; Pyridoxal; Riboflavin; Thymidine; Thyminose; Uracil; Uridine; PAN; D-Fructose; beta D-Galactose; Starch.